571933.10 (emmamglass/ProbioticsAndWomensHealth): Metabolism of xenobiotics by cytochrome P450
Organism: Piscibacillus halophilus
20 reactions and 5 genes.
The model file names no subsystems; reactions are grouped by the subsystem or pathway that their identifiers have in BiGG, VMH, KEGG or MetaCyc, so a group may be only a fragment of its pathway.
Gene identifiers with a prefix, such as bon:A361_12685, appear to be sequence matches in KEGG and can belong to other species.

1. Trichloroethanol:NAD+ oxidoreductase, EC 1.1.1.1
   Chloral hydrate + NADH + H+ <-> Trichloroethanol + H2O + NAD  (cytosol)
   Genes: bon:A361_12685 or btk:BT9727_3273 or ncl:C5F47_08500 or bbr:BB0342

2. glutathione-S-transferase, EC 2.5.1.18
   2,3-Epoxyaflatoxin B1 + GSH <-> Aflatoxin B1exo-8,9-epoxide-GSH  (cytosol)
   Genes: sar:SAR0971

3. 1,1-Dichloroethylene-Epoxide:Glutathione S-(Chloroepoxyethyl)Transferase [2-(S-Glutathionyl)Acetyl-Chloride-Forming], EC 2.5.1.18
   2,2-Dichlorooxirane + GSH <-> 2-(S-Glutathionyl)acetyl chloride + H+ + Cl-  (cytosol)
   Genes: sar:SAR0971

4. Trichloroethene:Glutathione S-(1,2-Dichlorovinyl)Transferase, EC 2.5.1.18
   GSH + TCE <-> DCVG + H+ + Cl-  (cytosol)
   Genes: sar:SAR0971

5. 2-(S-Glutathionyl)Acetyl-Chloride:Glutathione 2-(S-Glutathionyl)Acetyltransferase, EC 2.5.1.18
   GSH + 2-(S-Glutathionyl)acetyl chloride <-> 2-(S-Glutathionyl)acetyl glutathione + H+ + Cl-  (cytosol)
   Genes: sar:SAR0971

6. Chloroacetyl-Chloride:Glutathione S-Chloroacetyltransferase, EC 2.5.1.18
   Chloroacetyl chloride + GSH <-> S-(2-Chloroacetyl)glutathione + H+ + Cl-  (cytosol)
   Genes: sar:SAR0971

7. 1-Nitro-5-Hydroxy-6-Glutathionyl-5,6-Dihydronaphthalene Glutathione-Lyase (Epoxide-Forming), EC 2.5.1.18
   1-Nitronaphthalene-5,6-oxide + GSH <-> 1-Nitro-5-hydroxy-6-glutathionyl-5,6-dihydronaphthalene  (cytosol)
   Genes: sar:SAR0971

8. 1-Nitro-7-Hydroxy-8-Glutathionyl-7,8-Dihydronaphthalene Glutathione-Lyase (Epoxide-Forming), EC 2.5.1.18
   1-Nitronaphthalene-7,8-oxide + GSH <-> 1-Nitro-7-hydroxy-8-glutathionyl-7,8-dihydronaphthalene  (cytosol)
   Genes: sar:SAR0971

9. 2,3-Dihydro-2-S-Glutathionyl-3-Hydroxy Bromobenzene Glutathione-Lyase (Epoxide-Forming), EC 2.5.1.18
   Bromobenzene-2,3-oxide + GSH <-> 2,3-Dihydro-2-S-glutathionyl-3-hydroxy bromobenzene  (cytosol)
   Genes: sar:SAR0971

10. 7,8-dihydro-7-hydroxy-8-S-glutathionyl-benzo[a]pyrene hydrolase, EC 2.5.1.18
   Benzo[a]pyrene-cis-7,8-dihydrodiol + GSH <-> 7,8-Dihydro-7-hydroxy-8-S-glutathionyl-benzo[a]pyrene + H2O  (cytosol)
   Genes: sar:SAR0971

11. (1S)-Hydroxy-(2S)-Glutathionyl-1,2-Dihydronaphthalene Glutathione-Lyase (Epoxide-Forming), EC 2.5.1.18
   (1S,2R)-Naphthalene epoxide + GSH <-> (1S)-Hydroxy-(2S)-glutathionyl-1,2-dihydronaphthalene  (cytosol)
   Genes: sar:SAR0971

12. S-(2,2-Dichloro-1-Hydroxy)Ethyl-Glutathione 2,2-Dichloroacetaldehyde-Lyase (Glutathione-Forming), EC 2.5.1.18
   2,2-Dichloroacetaldehyde + GSH <-> S-(2,2-Dichloro-1-hydroxy)ethyl glutathione  (cytosol)
   Genes: sar:SAR0971

13. 4,5-Dihydro-4-Hydroxy-5-S-Glutathionyl-Benzo[A]Pyrene Glutathione-Lyase (Epoxide-Forming), EC 2.5.1.18
   Benzo[a]pyrene-4,5-oxide + GSH <-> 4,5-Dihydro-4-hydroxy-5-S-glutathionyl-benzo[a]pyrene  (cytosol)
   Genes: sar:SAR0971

14. 2-Bromoacetaldehyde:Glutathione S-(Formylmethyl)Transferase, EC 2.5.1.18
   2-Bromoacetaldehyde + GSH <-> HBr + S-(Formylmethyl)glutathione + H+  (cytosol)
   Genes: sar:SAR0971

15. 1,2-Dibromoethane:Glutathione Ethylenetransferase, EC 2.5.1.18
   1,2-Dibromoethane + GSH <-> Glutathione episulfonium ion + H+ + 2 HBr  (cytosol)
   Genes: sar:SAR0971

16. (1R)-Glutathionyl-(2R)-Hydroxy-1,2-Dihydronaphthalene Glutathione-Lyase (Epoxide-Forming), EC 2.5.1.18
   GSH + (1S,2R)-Naphthalene epoxide <-> (1R)-Glutathionyl-(2R)-hydroxy-1,2-dihydronaphthalene  (cytosol)
   Genes: sar:SAR0971

17. 3,4-Dihydro-3-Hydroxy-4-S-Glutathionyl Bromobenzene Glutathione-Lyase (Epoxide-Forming), EC 2.5.1.18
   Bromobenzene-3,4-oxide + GSH <-> 3,4-Dihydro-3-hydroxy-4-S-glutathionyl bromobenzene  (cytosol)
   Genes: sar:SAR0971

18. 1-Nitro-5-Glutathionyl-6-Hydroxy-5,6-Dihydronaphthalene Glutathione-Lyase (Epoxide-Forming), EC 2.5.1.18
   GSH + 1-Nitronaphthalene-5,6-oxide <-> 1-Nitro-5-glutathionyl-6-hydroxy-5,6-dihydronaphthalene  (cytosol)
   Genes: sar:SAR0971

19. (1R)-Hydroxy-(2R)-Glutathionyl-1,2-Dihydronaphthalene Glutathione-Lyase (Epoxide-Forming), EC 2.5.1.18
   (1R,2S)-Naphthalene epoxide + GSH <-> (1R)-Hydroxy-(2R)-glutathionyl-1,2-dihydronaphthalene  (cytosol)
   Genes: sar:SAR0971

20. 1-Nitro-7-Glutathionyl-8-Hydroxy-7,8-Dihydronaphthalene Glutathione-Lyase (Epoxide-Forming), EC 2.5.1.18
   GSH + 1-Nitronaphthalene-7,8-oxide <-> 1-Nitro-7-glutathionyl-8-hydroxy-7,8-dihydronaphthalene  (cytosol)
   Genes: sar:SAR0971